Porphyrin and chlorophyll metabolism in Campylobacter fetus subsp. testudinum Sp3
Subsystem of 1244529.3 (emmamglass/PATHGENN), a genome-scale metabolic model of Campylobacter fetus subsp. testudinum Sp3. It holds 15 reactions and 20 genes.
The model file names no subsystems; reactions are grouped by the subsystem or pathway that their identifiers have in BiGG, VMH, KEGG or MetaCyc, so a group may be only a fragment of its pathway.
The model names genes by KEGG entries, such as fpa:FPR_29210. These are probably homologs, not this organism's own genes.

1. S-Adenosyl-L-Methionine:Cobalt-Precorrin-5B (C1)-Methyltransferase (rxn07587_c), EC 2.1.1.195
   Cobalt-precorrin 5B + S-Adenosyl-L-methionine <=> Cobalt-precorrin 6 + S-Adenosyl-homocysteine + H+  (cytosol)
   Genes: fpa:FPR_29210 or fpr:FP2_02770 or pth:PTH_0951 or fpra:CG447_11805

2. S-adenosyl-L-methionine:precorrin-4 C11 methyltransferase (rxn03514_c), EC 2.1.1.133
   Precorrin 4 + S-Adenosyl-L-methionine <=> Precorrin 5 + S-Adenosyl-homocysteine + H+  (cytosol)
   Genes: hbv:ABIV_1428

3. Precorrin-4 C11-Methyltransferase (rxn30072_c), EC 2.1.1.133
   Cobalt-precorrin 4 + S-Adenosyl-L-methionine <=> Cobalt-precorrin 5 + S-Adenosyl-homocysteine  (cytosol)
   Genes: hbv:ABIV_1428

4. Ferroxidase, Iron Ii:Oxygen Oxidoreductase (rxn31826_c), EC 1.16.3.1
   4 Fe2+ + O2 + 4 H+ <=> 4 fe3 + 2 H2O  (cytosol)
   Genes: msd:MYSTI_00116

5. Anaerobic Cobalt Chelatase (rxn37661_c), EC 4.99.1.3
   Co2+ + Sirohydrochlorin <=> Cobalt-precorrin 2 + 2 H+  (cytosol)
   Genes: vbc:C5Q97_14600 or kal:KALB_1452

6. RXN-10642 (rxn35415_c), EC 4.1.1.37
   UroporphyrinogenI + 4 H+ => CoproporphyrinogenI + 4 CO2  (cytosol)
   Genes: camp:CFT03427_1420

7. (S)-4-Amino-5-oxopentanoate 4,5-aminomutase (rxn38136_c), EC 5.4.3.8
   L-Glutamate1-semialdehyde <=> 5-Aminolevulinate  (cytosol)
   Genes: camp:CFT03427_1154

8. 5-Aminolevulinate hydro-lyase(adding 5-aminolevulinate and (rxn28081_c), EC 4.2.1.24
   2 5-Aminolevulinate => 2 H2O + H+ + Porphobilinogen  (cytosol)
   Genes: camp:CFT03427_1533

9. (4-[2-carboxyethyl]-3-[carboxymethyl]pyrrol-2-yl)methyltransferase (hydrolysing) (rxn30743_c), EC 2.5.1.61, 4.3.1.8
   4 Porphobilinogen + H2O => Hydroxymethylbilane + 4 NH3  (cytosol)
   Genes: camp:CFT03427_0682

10. Hydroxymethylbilane hydro-lyase(cyclizing) (rxn31104_c), EC 4.2.1.75
   Hydroxymethylbilane <=> H2O + UroporphyrinogenIII  (cytosol)
   Genes: cfp:CR44_06255 or ial:IALB_0540

11. Uroporphyrinogen Iii Decarboxylase (rxn27432_c), EC 4.1.1.37
   UroporphyrinogenIII + 4 H+ => 4 CO2 + CoproporphyrinogenIII  (cytosol)
   Genes: camp:CFT03427_1420

12. Coproporphyrinogen-Iii:S-Adenosyl-L-Methionine Oxidoreductase(Decarboxylating) (rxn32318_c), EC 1.3.98.3, 1.3.99.22
   CoproporphyrinogenIII + 2 S-Adenosyl-L-methionine <=> 2 L-Methionine + ProtoporphyrinogenIX + 2 5'-Deoxyadenosine + 2 CO2  (cytosol)
   Genes: ccoh:SAMEA4530647_0698 or camp:CFT03427_1530 or camp:CFT03427_1095

13. Magnesium-protoporphyrin IX chelatase (rxn38539_c), EC 6.6.1.1
   Mg + Protoporphyrin + H2O + ATP <=> Mg-protoporphyrin IX + ADP + Phosphate + 3 H+  (cytosol)
   Genes: abri:DFR85_08545

14. adenosylcobyric acid synthase (glutamine-hydrolysing) (rxn03540_c), EC 6.3.5.10
   Adenosyl cobyrinate diamide + 4 H2O + 4 ATP + 4 L-Glutamine <=> Adenosylcobyric acid + 4 ADP + 4 Phosphate + 4 L-Glutamate + 4 H+  (cytosol)
   Genes: dvn:HQ394_03735

15. FCLT (rxn30378_c), EC 4.99.1.1
   Protoporphyrin + Fe2+ <=> Heme + 2 H+  (cytosol)
   Genes: camp:CFT03427_0692

Genes: fpa:FPR_29210, fpr:FP2_02770, pth:PTH_0951, fpra:CG447_11805, msd:MYSTI_00116, ccoh:SAMEA4530647_0698, camp:CFT03427_1530, camp:CFT03427_1095, camp:CFT03427_0682, vbc:C5Q97_14600, kal:KALB_1452, camp:CFT03427_1420, camp:CFT03427_1154, cfp:CR44_06255, ial:IALB_0540, abri:DFR85_08545, dvn:HQ394_03735, camp:CFT03427_0692, hbv:ABIV_1428, camp:CFT03427_1533